Thiamine metabolism in Blautia nov ERR1204049
Subsystem of AGORA2 Blautia nov ERR1204049, a genome-scale metabolic model of Blautia nov ERR1204049, version 2.01. It holds 9 reactions and 12 genes.

reaction | equation | compartment | EC | gene rule | PMID
AHMMPS: 4-amino-5-hydroxymethyl-2-methylpyrimidine synthetase | 5-amino-1-(5-phospho-D-ribosyl)imidazole + H2O => 4-Amino-5-hydroxymethyl-2-methylpyrimidine + glycolaldehyde + 0.5 O2 + phosphate | cytosol | - | ERR1204049.contigs.RAST.CDS.3073 | -
HMPK1: hydroxymethylpyrimidine kinase (ATP) | 4-Amino-5-hydroxymethyl-2-methylpyrimidine + ATP => 4-Amino-2-methyl-5-phosphomethylpyrimidine + ADP + H+ | cytosol | 2.7.1.49 | ERR1204049.contigs.RAST.CDS.3074 | -
PMPK: phosphomethylpyrimidine kinase | 4-Amino-2-methyl-5-phosphomethylpyrimidine + ATP => 2-Methyl-4-amino-5-hydroxymethylpyrimidine diphosphate + ADP | cytosol | 2.7.4.7 | ERR1204049.contigs.RAST.CDS.3074 | -
TMPPP: thiamine-phosphate diphosphorylase | 2-Methyl-4-amino-5-hydroxymethylpyrimidine diphosphate + 4-Methyl-5-(2-phosphoethyl)-thiazole + H+ => Diphosphate + Thiamin monophosphate | cytosol | 2.5.1.3 | ERR1204049.contigs.RAST.CDS.3075 | -
TMPK: thiamine-phosphate kinase | ATP + Thiamin monophosphate => ADP + Thiamine diphosphate | cytosol | 2.7.4.16 | ERR1204049.contigs.RAST.CDS.2165 | -
AMPMS2: 4-amino-2-methyl-5-phosphomethylpyrimidine synthetase | 5-amino-1-(5-phospho-D-ribosyl)imidazole + H2O + NAD+ => 4-Amino-2-methyl-5-phosphomethylpyrimidine + 2 Formate + 3 H+ + NADH | cytosol | - | - | -
HETZK: hydroxyethylthiazole kinase | 4-Methyl-5-(2-hydroxyethyl)-thiazole + ATP => 4-Methyl-5-(2-phosphoethyl)-thiazole + ADP + H+ | cytosol | 2.7.1.50 | ERR1204049.contigs.RAST.CDS.3076 | -
THZPSN: thiazole phosphate synthesis | ATP + L-cysteine + 1-deoxy-D-xylulose 5-phosphate + L-tyrosine => 4-Hydroxy-benzyl alcohol + 4-Methyl-5-(2-phosphoethyl)-thiazole + L-alanine + AMP + CO2 + H2O + H+ + Diphosphate | cytosol | - | ERR1204049.contigs.RAST.CDS.2465 and unknown gene and ERR1204049.contigs.RAST.CDS.3091 and ERR1204049.contigs.RAST.CDS.1745 and unknown gene and (ERR1204049.contigs.RAST.CDS.539 or ERR1204049.contigs.RAST.CDS.1744 or ERR1204049.contigs.RAST.CDS.1082) | -
TMDPK: Thiamin Pyrophosphokinase (Ec 2.7.6.2) | ATP + Thiamin => AMP + H+ + Thiamine diphosphate | cytosol | 2.7.6.2 | ERR1204049.contigs.RAST.CDS.3090 | -

Genes: ERR1204049.contigs.RAST.CDS.3073, ERR1204049.contigs.RAST.CDS.3076, ERR1204049.contigs.RAST.CDS.3074, ERR1204049.contigs.RAST.CDS.2465, ERR1204049.contigs.RAST.CDS.3091, ERR1204049.contigs.RAST.CDS.1745, ERR1204049.contigs.RAST.CDS.539, ERR1204049.contigs.RAST.CDS.1744, ERR1204049.contigs.RAST.CDS.1082, ERR1204049.contigs.RAST.CDS.3090, ERR1204049.contigs.RAST.CDS.2165, ERR1204049.contigs.RAST.CDS.3075